AGORA2 Helicobacter pylori NQ1707: genome-scale metabolic model of Helicobacter pylori NQ1707 (version 2.01)
AGORA2 reconstructs the metabolism of human-associated microbes: drafts from KBase/ModelSEED refined with the DEMETER pipeline (Heinken et al. 2023, PMID 36658342).

The model has 1253 reactions, 1297 metabolites and 547 genes. Metabolites by compartment: cytoplasm 1073, extracellular 112, periplasm 112.
Reactions are grouped by the subsystem they have in other AGORA2 strains.

Subsystems (reactions, genes):
- Transport, periplasmatic: 217, 0
- Glycerophospholipid metabolism: 150, 33
- Exchange/demand reaction: 121, 108
- Fatty acid synthesis: 100, 6
- Nucleotide interconversion: 43, 25
- Lipopolysaccharide biosynthesis: 31, 20
- Arginine and proline metabolism: 24, 31
- Cell wall biosynthesis: 24, 25
- Folate metabolism: 23, 19
- Glycolysis/gluconeogenesis: 22, 20
- Pentose phosphate pathway: 19, 21
- Ubiquinone and other terpenoid-quinone biosynthesis: 18, 0
- Peptide metabolism: 18, 2
- Xenobiotics metabolism: 18, 9
- Citric acid cycle: 15, 13
- Glycine, serine, alanine, and threonine metabolism: 15, 22
- NAD metabolism: 15, 11
- Methionine and cysteine metabolism: 14, 12
- Terpenoid backbone biosynthesis: 14, 11
- Valine, leucine, and isoleucine metabolism: 12, 6
- Tryptophan metabolism: 12, 16
- Vitamin B12 metabolism: 12, 2
- Lysine metabolism: 12, 14
- Flavonoid, isoflavonoid, and polyphenol metabolism: 12, 8
- Vitamin B6 metabolism: 11, 11
- Purine synthesis: 11, 6
- Miscellaneous: 11, 17
- Purine catabolism: 10, 10
- CoA synthesis: 10, 13
- Vitamin B2 metabolism: 10, 10
- Fatty acid oxidation: 9, 7
- Alanine and aspartate metabolism: 9, 13
- Pyrimidine synthesis: 9, 18
- Glutathione metabolism: 8, 5
- Pyruvate metabolism: 8, 16
- Aminosugar metabolism: 8, 11
- Respiration: 8, 7
- Phenylalanine metabolism: 8, 13
- Heme synthesis: 8, 8
- Fructose and mannose metabolism: 8, 10
- Pyrimidine catabolism: 7, 6
- Propanoate metabolism: 7, 10
- Glutamate metabolism: 7, 12
- Urea cycle: 6, 9
- Biotin metabolism: 6, 10
- Thiamine metabolism: 6, 10
- Tyrosine metabolism: 5, 6
- Sulfur metabolism: 5, 8
- Pentose and glucuronate interconversions: 5, 6
- Nucleotide sugar metabolism: 4, 2
- Phenylpropanoid biosynthesis: 4, 2
- Galactose metabolism: 4, 7
- O-glycan degradation: 4, 1
- Vitamin A metabolism: 4, 4
- Beta-alanine metabolism: 3, 7
- N-glycan degradation: 3, 3
- Drug metabolism: 3, 2
- Bile acid metabolism: 3, 1
- Tetrahydrobiopterin metabolism: 3, 2
- Cholesterol metabolism: 3, 2
- Histidine metabolism: 3, 4
- Inositol phosphate metabolism: 3, 4
- ROS detoxification: 3, 8
- Ascorbate and aldarate metabolism: 2, 3
- Zeatin biosynthesis: 2, 2
- Aminobenzoate degradation: 2, 2
- Nucleotide salvage pathway: 2, 3
- Atrazine degradation: 2, 2
- Oxidative phosphorylation: 2, 3
- Squalene and cholesterol synthesis: 2, 3
- Methane metabolism: 2, 1
- tRNA Charging: 2, 3
- Glyoxylate and dicarboxylate metabolism: 2, 1
- Taurine and hypotaurine metabolism: 2, 4
- Histone phosphorylation: 2, 4
- Limonene and pinene degradation: 2, 2
- Unassigned: 2, 1
- Benzoate degradation: 1, 1
- Butanoate metabolism: 1, 2
- Carbon fixation pathways in prokaryotes: 1, 2
- Plant polysaccharide degradation: 1, 1
- Steroid metabolism: 1, 1
- Transport, extracellular: 1, 0
- C5-branched dibasic acid metabolism: 1, 2
- Geraniol degradation: 1, 2
- Sphingolipid metabolism: 1, 2
- Naphthalene degradation: 1, 1
- Nitrogen metabolism: 1, 1
- Cyanoamino acid metabolism: 1, 2
- Isoquinoline alkaloid biosynthesis: 1, 1
- Selenoamino acid metabolism: 1, 1
- Others: 1, 2
- Bile acid synthesis: 1, 1
- Reactions with no subsystem: 1, 0